One subsystem of 1496.2544.PATRIC.KEGGprot.bhi (csbl/cdifficile_diet_interactions), a genome-scale metabolic model of an organism or community that the file does not name: 9 reactions and 25 genes.
The model file names no subsystems; reactions are grouped by the subsystem or pathway that their identifiers have in BiGG, VMH, KEGG or MetaCyc, so a group may be only a fragment of its pathway.
Identifiers like cdf:CD630_11700 are KEGG genes, often of other species, which seem to stand in for this genome's matching genes.

- L-Lactate <=> D-Lactate in the cytosol. Lactate Racemase (EC 5.1.2.1), encoded by cdf:CD630_11700.
- (R)-S-Lactoylglutathione + H2O <=> GSH + H+ + D-Lactate in the cytosol. Glyoxalase Ii (EC 3.1.2.6), encoded by cno:NT01CX_1846 or ckl:CKL_3322 or hals:D7D81_11320 or cdc:CD196_2584 or aaq:AOC05_04190 or asul:DFR86_10350 or roc:HF520_14930 or mett:CIT01_07950 or haxi:HAALTHF_35130n or cck:Ccar_10345.
- (R)-S-Lactoylglutathione <=> 2-Oxopropanal + GSH in the cytosol. (R)-S-Lactoylglutathione methylglyoxal-lyase (isomerizing) (EC 4.4.1.5), encoded by blon:BLIJ_0295 or cdf:CD630_11340 or efc:EFAU004_01644 or pdc:CDIF630_03933 or pdu:PDUR_27595.
- NAD + D-Lactate <=> NADH + Pyruvate + H+ in the cytosol. D-Lactate Dehydrogenase (EC 1.1.1.28), encoded by cdf:CD630_03940.
- CoA + Pyruvate <=> Acetyl-CoA + Formate in the cytosol. Pyruvate Formate Lyase (EC 2.3.1.54), encoded by pca:Pcar_1397 or cazo:G3A45_10220 or cdc:CD196_0706 or ctae:BGI42_07810.
- L-Malate + NAD <=> NADH + CO2 + Pyruvate in the cytosol. 'malic' enzyme (EC 1.1.1.38, 1.1.1.39), encoded by cdc:CD196_0878.
- H2O + ATP + Pyruvate => Phosphate + AMP + Phosphoenolpyruvate + 3 H+ in the cytosol. ATP:pyruvate, water phosphotransferase (EC 2.7.9.2), encoded by bsu:BSU35190.
- NTP + Pyruvate <=> NDP + Phosphoenolpyruvate + H+ in the cytosol. NTP:pyruvate O2-phosphotransferase (EC 2.7.1.40), encoded by cdc:CD196_3170.
- ATP + Phosphate + Pyruvate => PPi + AMP + Phosphoenolpyruvate + 2 H+ in the cytosol. Ppdk (EC 2.7.9.1), encoded by cdc:CD196_2254.

Subsystem: Pyruvate metabolism